Lysine biosynthesis in Thermoanaerobacterium xylanolyticum (strain ATCC 49914 / DSM 7097 / LX-11)
Subsystem of Path2Models BMID000000141681, a genome-scale metabolic model of Thermoanaerobacterium xylanolyticum (strain ATCC 49914 / DSM 7097 / LX-11). It holds 16 reactions and 14 genes.
The model assigns no subsystems; reactions are grouped by the KEGG pathway of their KEGG reaction, so a group may be only a fragment of its pathway. Arrows are two-way because the pipeline did not curate directions.

- ATP + L-aspartate(1-) <-> 4-phosphonato-L-aspartic acid(2-) + ADP in the intracellular. ATP:L-aspartate 4-phosphotransferase (EC 2.7.2.4), encoded by Thexy_1274.
- H(+) + 4-phosphonato-L-aspartic acid(2-) + NADPH <-> L-aspartate 4-semialdehyde + NADP(+) + phosphate in the intracellular. L-Aspartate-4-semialdehyde:NADP+ oxidoreductase (phosphorylating) (EC 1.2.1.11), encoded by Thexy_1656.
- H(+) + NADH(2-) + L-aspartate 4-semialdehyde <-> L-homoserine zwitterion + NAD(+) in the intracellular. L-Homoserine:NAD+ oxidoreductase (EC 1.1.1.3), encoded by Thexy_2263.
- H(+) + L-aspartate 4-semialdehyde + NADPH <-> L-homoserine zwitterion + NADP(+) in the intracellular. L-homoserine:NADP+ oxidoreductase (EC 1.1.1.3), encoded by Thexy_2263.
- H(+) + NADPH + (S)-2,3-dihydrodipicolinate <-> (S)-2,3,4,5-tetrahydrodipicolinate(2-) + NADP(+) in the intracellular. 2,3,4,5-Tetrahydrodipicolinate:NADP+ oxidoreductase (EC 1.3.1.26), encoded by Thexy_1658.
- H(+) + NADH(2-) + (S)-2,3-dihydrodipicolinate <-> (S)-2,3,4,5-tetrahydrodipicolinate(2-) + NAD(+) in the intracellular. 2,3,4,5-Tetrahydrodipicolinate:NAD+ oxidoreductase (EC 1.3.1.26), encoded by Thexy_1658.
- H2O + (S)-2,3,4,5-tetrahydrodipicolinate(2-) + succinyl-CoA(5-) <-> CoA + L-2-succinylamino-6-oxoheptanedioate(3-) in the intracellular. Succinyl-CoA:2,3,4,5-tetrahydropyridine-2,6-dicarboxylate N-succinyltransferase (EC 2.3.1.117), encoded by Thexy_1659.
- L-2-succinylamino-6-oxoheptanedioate(3-) + L-glutamate <-> N-(3-carboxylatopropionyl)-LL-2,6-diaminopimelate(2-) + 2-oxoglutarate in the intracellular. N-Succinyl-L-2,6-diaminoheptanedioate:2-oxoglutarate amino-transferase (EC 2.6.1.17), encoded by Thexy_0205.
- H2O + 2-oxoglutarate + acetyl-CoA(4-) <-> H(+) + (2R)-homocitrate + CoA in the intracellular. acetyl-CoA:2-oxoglutarate C-acetyltransferase (thioester-hydrolysing, carboxymethyl forming) (EC 2.3.3.14, 4.1.3.21), encoded by Thexy_1926.
- H2O + but-1-ene-1,2,4-tricarboxylate <-> (2R)-homocitrate in the intracellular. 2-Hydroxybutane-1,2,4-tricarboxylate hydro-lyase (EC 4.2.1.114, 4.2.1.36, 4.2.1.79), encoded by Thexy_1925.
- succinate(2-) + (2S,6S)-2,6-diaminopimelic acid dizwitterion <-> N-(3-carboxylatopropionyl)-LL-2,6-diaminopimelate(2-) + H2O in the intracellular. N-Succinyl-LL-2,6-diaminoheptanedioate amidohydrolase (EC 3.5.1.18), encoded by Thexy_2184.
- pyruvate + L-aspartate 4-semialdehyde <-> H(+) + H2O + (4S)-4-hydroxy-2,3,4,5-tetrahydro-(2S)-dipicolinate in the intracellular. L-aspartate-4-semialdehyde hydro-lyase [adding pyruvate and cyclizing; (2S,4S)-4-hydroxy-2,3,4,5-tetrahydrodipicolinate-forming] (EC 4.3.3.-, 4.3.3.7), encoded by Thexy_1657.
- H(+) + UDP-N-acetylmuramoyl-L-alanyl-D-glutamyl-6-carboxy-L-lysyl-D-alanyl-D-alanine + ADP + phosphate <-> UDP-N-acetylmuramoyl-L-alanyl-D-gamma-glutamyl-meso-2,6-diaminoheptanedioate(4-) + ATP + D-alanyl-D-alanine in the intracellular. UDP-N-acetylmuramoyl-L-alanyl-D-glutamyl-meso-2,6-diaminoheptanedioate:D-alanyl-D-alanine ligase(ADP-forming) (EC 6.3.2.10, 6.3.2.15), encoded by Thexy_1060.
- H(+) + UDP-N-acetylmuramoyl-L-alanyl-D-gamma-glutamyl-meso-2,6-diaminoheptanedioate(4-) + ADP + phosphate <-> ATP + meso-2,6-diaminopimelic acid dizwitterion + UDP-N-acetylmuramoyl-L-alanyl-D-glutamate(4-) in the intracellular. UDP-N-acetylmuramoyl-L-alanyl-D-glutamate:(L)-meso-2,6-diaminoheptanedioate gamma-ligase (ADP-forming) (EC 6.3.2.13), encoded by Thexy_1059.
- (2S,6S)-2,6-diaminopimelic acid dizwitterion <-> meso-2,6-diaminopimelic acid dizwitterion in the intracellular. LL-2,6-Diaminoheptanedioate 2-epimerase (EC 5.1.1.7), encoded by Thexy_1400.
- H(+) + meso-2,6-diaminopimelic acid dizwitterion <-> CO(2) + L-lysinium(1+) in the intracellular. meso-2,6-diaminoheptanedioate carboxy-lyase (L-lysine-forming) (EC 4.1.1.20), encoded by Thexy_0507.